Organism: Saccharomyces cerevisiae
Category: Metabolite Pathway / Metabolic

Summary
The biosynthesis of cardiolipin (CL) begins in the endoplasmic reticulum. Glycerone phosphate interacts with an NADPH resulting in the release of NADP and glycerol 3-phosphate. Glycerol 3-phosphate reacts with glycerol-3-phosphate O-acyltransferase resulting in the release of 1-acyl-sn-glycerol 3-phosphate (lysophosphatidic acid or LysoPA). The resulting compound reacts with an acyl-CoA via lysophosphatidate acyltransferase, resulting in the release of a phosphatidic acid (PA or 1,2-diacyl-sn-glycerol 3-phosphate). Phosphatidic acid is transported to the mitochondrial outer membrane. Once in, it gets transported into the mitochondrial inner membrane. The phosphatidic acid reacts with cytidine triphosphate through a phosphatidate cytidyltransferase resulting in the release of a CDP-diacylglycerol (CDP-DG). The resulting compound reacts with a glycerol 3-phosphate through a CDP-diacylglycerol-glycerol-3-phosphate 3-phosphatidyltransferase resulting in the release of cytidine monophosphate and phosphatidylglycerophosphate (PGP). PGP reacts with phosphatidylglycerophosphatase GEP4 resulting in the release of phosphatidylglycerol (PG). PG reacts with a CDP-DG through a cardiolipin synthase resulting in the release of CL and cytidine monophosphate. Cardiolipin remodelling begins with the removal of an acyl chain to form 1-monolysocardiolipin (1-MLCL) via the lipase Cld1p. This is followed by the enzyme Taz1p transferring an acyl chain from a phospholipid (e.g. phosphatidylcholine) to reform cardiolipin.

Steps
1. Hydrogen Ion + Glycerone phosphate + NADPH => NADP + Glycerol 3-phosphate
2. (2E)-Hexadecenoyl-CoA + Glycerol 3-phosphate => Coenzyme A + 1-palmitoylglycerol 3-phosphate; catalysed by Glycerol-3-phosphate O-acyltransferase (GPT2, SCT1)
3. Palmityl-CoA + 1-palmitoylglycerol 3-phosphate => Coenzyme A + PA(14:0/15:1(9Z)); catalysed by oleoyl-CoA: lysophosphatidate acyltransferase (LOA1, ALE1, TGL4, SLC1, TGL5)
4. Transport: PA(14:0/15:1(9Z)) [Mitochondrial Outer Membrane] => PA(14:0/15:1(9Z)) [Inner Membrane]; transporter: Ups1/Mdm35p heterodimer (UPS1, MDM35)
5. Transport: PA(14:0/15:1(9Z)) [Endoplasmic Reticulum] => PA(14:0/15:1(9Z)) [Mitochondrial Outer Membrane]; transporter: ERMES COMPLEX (MMM1, MDM12, MDM10, MDM34)
6. Cytidine triphosphate + PA(14:0/15:1(9Z)) + Hydrogen Ion => CDP-DG(14:0/15:1(9Z)) + Pyrophosphate; catalysed by Phosphatidate cytidylyltransferase (CDS1, TAM41); EC 2.7.7.41
7. CDP-DG(14:0/15:1(9Z)) + Glycerol 3-phosphate => Cytidine monophosphate + PGP(16:0/16:0) + Hydrogen Ion; catalysed by CDP-diacylglycerol--glycerol-3-phosphate 3-phosphatidyltransferase (PGS1); EC 2.7.8.5
8. Water + PGP(16:0/16:0) => PG(16:0/16:0) + Phosphate; catalysed by Phosphatidylglycerophosphatase GEP4, mitochondrial (GEP4); EC 3.1.3.27
9. PG(16:0/16:0) + CDP-DG(15:1(11Z)/24:1(9Z)) => Cytidine monophosphate + Hydrogen Ion + CL(14:0/15:1(9Z)/15:1(11Z)/24:1(9Z)); catalysed by Cardiolipin synthase (CMP-forming) (CRD1); EC 2.7.8.41
10. CL(14:0/15:1(9Z)/15:1(11Z)/24:1(9Z)) => CL(14:0/15:1(9Z)/15:1(11Z)/24:1(9Z)) (the change is not specified)
11. CL(14:0/15:1(9Z)/15:1(11Z)/24:1(9Z)) => 1-MLCL(0:0/16:0/16:0/16:0); catalysed by lipase Cldp1 (CENPK1137D_3078)
12. 1-MLCL(0:0/16:0/16:0/16:0) => 2-MLCL(16:0/16:0/16:0/0:0)
13. 2-MLCL(16:0/16:0/16:0/0:0) => 2-MLCL(16:0/16:0/16:0/0:0) (the change is not specified)
14. 2-MLCL(16:0/16:0/16:0/0:0) => CL(14:0/15:1(9Z)/15:1(11Z)/24:1(9Z)); catalysed by transacylase Taz1p (CENPK1137D_1833)

Proteins
Glycerol-3-phosphate O-acyltransferase 2 (GPT2, P36148); Glycerol-3-phosphate O-acyltransferase 1 (SCT1, P32784); acyl-CoA:lyso-phospholipid acyltransferase (ALE1, Q08548); Probable 1-acyl-sn-glycerol-3-phosphate acyltransferase (SLC1, P33333); Lipase 4 (TGL4, P36165); Lysophosphatidic acid:oleoyl-CoA acyltransferase 1 (LOA1, Q06508); Lipase 5 (TGL5, Q12043); CDP-diacylglycerol--glycerol-3-phosphate 3-phosphatidyltransferase (PGS1, P25578); Phosphatidate cytidylyltransferase, mitochondrial (TAM41, P53230); Phosphatidylglycerophosphatase GEP4, mitochondrial (GEP4, P38812); Protein UPS1, mitochondrial (UPS1, Q05776); Mitochondrial distribution and morphology protein 34 (MDM34, P53083); Phosphatidate cytidylyltransferase (CDS1, P38221); Mitochondrial distribution and morphology protein 35 (MDM35, O60200); Maintenance of mitochondrial morphology protein 1 (MMM1, P41800); Mitochondrial distribution and morphology protein 10 (MDM10, P18409); Mitochondrial distribution and morphology protein 12 (MDM12, Q92328); Cardiolipin synthase (CMP-forming) (CRD1, Q07560); lipase Cldp1 (CENPK1137D_3078, N1P9W4); transacylase Taz1p (CENPK1137D_1833, N1NWI7)

Metabolites
(2E)-Hexadecenoyl-CoA; 1-MLCL(0:0/16:0/16:0/16:0); 1-palmitoylglycerol 3-phosphate; 2-MLCL(16:0/16:0/16:0/0:0); CDP-DG(14:0/15:1(9Z)); CDP-DG(15:1(11Z)/24:1(9Z)); CL(14:0/15:1(9Z)/15:1(11Z)/24:1(9Z)); Coenzyme A; Cytidine monophosphate; Cytidine triphosphate; Glycerol 3-phosphate; Glycerone phosphate; Hydrogen Ion; NADP; NADPH; PA(14:0/15:1(9Z)); PG(16:0/16:0); PGP(16:0/16:0); Palmityl-CoA; Phosphate; Pyrophosphate; Water

References
PMID 8196651, PMID 7961476, PMID 15210723, PMID 7476212, PMID 8789261, PMID 9169874, PMID 11544256, PMID 8196765, PMID 24374639, PMID 7608137, PMID 1332308, PMID 8972579, PMID 8203164

Pathway: Cardiolipin Biosynthesis CL(14:0/15:1(9Z)/15:1(11Z)/24:1(9Z)) (SMP0008024, PW008882)